Organism: Bos taurus
Category: Metabolic
Propagated by homology from PW027097

Steps
1. NADH + Dihydroxyacetone phosphate + Hydrogen Ion => NAD + Glycerol 3-phosphate; catalysed by Glycerol-3-phosphate dehydrogenase [NAD(+)], cytoplasmic (GPD1)
2. Eicosanoyl-CoA + Glycerol 3-phosphate => Coenzyme A + LPA(20:0/0:0); catalysed by Dihydroxyacetone phosphate acyltransferase (GNPAT)
3. Transport: LPA(20:0/0:0) [Mitochondrial Outer Membrane] => LPA(20:0/0:0) [Endoplasmic Reticulum Membrane]
4. LPA(20:0/0:0) + Heptadecanoyl-CoA => Coenzyme A + PA(20:0/17:0); catalysed by 1-acyl-sn-glycerol-3-phosphate acyltransferase alpha (AGPAT1)
5. PA(20:0/17:0) + Water => DG(20:0/17:0/0:0) + Phosphate; catalysed by Lipin 1 (LPIN1)
6. DG(20:0/17:0/0:0) + Palmityl-CoA => Coenzyme A + TG(20:0/17:0/16:0); catalysed by Diacylglycerol O-acyltransferase 1 (DGAT1)

Linked pathways
Glycolysis via Dihydroxyacetone phosphate

Proteins
Glycerol-3-phosphate dehydrogenase [NAD(+)], cytoplasmic (GPD1, Q5EA88); Dihydroxyacetone phosphate acyltransferase (GNPAT, A4IF87); Lipin 1 (LPIN1, E1BPE8); Diacylglycerol O-acyltransferase 1 (DGAT1, Q8MK44); 1-acyl-sn-glycerol-3-phosphate acyltransferase alpha (AGPAT1, Q95JH2)

Metabolites
Coenzyme A; DG(20:0/17:0/0:0); Dihydroxyacetone phosphate; Eicosanoyl-CoA; Glycerol 3-phosphate; Heptadecanoyl-CoA; Hydrogen Ion; LPA(20:0/0:0); NAD; NADH; PA(20:0/17:0); Palmityl-CoA; Phosphate; TG(20:0/17:0/16:0); Water

Summary
A triglyceride (TG, triacylglycerol, TAG, or triacylglyceride) is an ester derived from glycerol and three fatty acids. Triglycerides are the main constituents of body fat in humans and other animals, as well as vegetable fat. They are also present in the blood to enable the bidirectional transference of adipose fat and blood glucose from the liver, and are a major component of human skin oils (Wikipedia). De novo biosynthesis of triglycerides is also known as the phosphatidic acid pathway, and it is mainly associated with the liver and adipose tissue. All membrane-localized enzymes are coloured dark green in the image. First, dihydroxyacetone phosphate (or glycerone phosphate) from glycolysis is used by the cytosolic enzyme glycerol-3-phosphate dehydrogenase [NAD(+)] to synthesize sn-glycerol 3-phosphate. Second, the mitochondrial outer membrane enzyme glycerol-3-phosphate acyltransferase esterifies an acyl-group to the sn-1 position of sn-glycerol 3-phosphate to form 1-acyl-sn-glycerol 3-phosphate (lysophosphatidic acid or LPA). The next three steps are localized to the endoplasmic reticulum membrane. The enzyme 1-acyl-sn-glycerol-3-phosphate acyltransferase converts LPA into phosphatidic acid (1,2-diacyl-sn-glycerol 3-phosphate) by esterifying an acyl-group to the sn-2 position of the glycerol backbone. Next, magnesium-dependent phosphatidate phosphatase catalyzes the conversion of phosphatidic acid into diacylglycerol. Last, the enzyme diacylglycerol O-acyltransferase synthesizes triacylglycerol from diacylglycerol and a fatty acyl-CoA.

References
PMID 8944226

Pathway: De Novo Triacylglycerol Biosynthesis TG(20:0/17:0/16:0) (SMP0108302, PW109344)